Cardiolipin Biosynthesis CL(a-15:0/a-15:0/i-21:0/22:0) (SMP0414471)

Organism: Mus musculus
Category: Metabolite Pathway / Metabolic

Description:
Cardiolipin (CL) is an important component of the inner mitochondrial membrane where it constitutes about 20% of the total lipid composition. It is essential for the optimal function of numerous enzymes that are involved in mitochondrial energy metabolism (Wikipedia). Cardiolipin biosynthesis occurs mainly in the mitochondria, but there also exists an alternative synthesis route for CDP-diacylglycerol that takes place in the endoplasmic reticulum. This second route may supplement this pathway. All membrane-localized enzymes are coloured dark green in the image. First, dihydroxyacetone phosphate (or glycerone phosphate) from glycolysis is used by the cytosolic enzyme glycerol-3-phosphate dehydrogenase [NAD(+)] to synthesize sn-glycerol 3-phosphate. Second, the mitochondrial outer membrane enzyme glycerol-3-phosphate acyltransferase esterifies an acyl-group to the sn-1 position of sn-glycerol 3-phosphate to form 1-acyl-sn-glycerol 3-phosphate (lysophosphatidic acid or LPA). Third, the enzyme 1-acyl-sn-glycerol-3-phosphate acyltransferase converts LPA into phosphatidic acid (PA or 1,2-diacyl-sn-glycerol 3-phosphate) by esterifying an acyl-group to the sn-2 position of the glycerol backbone. PA is then transferred to the inner mitochondrial membrane to continue cardiolipin synthesis. Fourth, magnesium-dependent phosphatidate cytidylyltransferase catalyzes the conversion of PA into CDP-diacylglycerol. Fifth, CDP-diacylglycerol--glycerol-3-phosphate 3-phosphatidyltransferase synthesizes phosphatidylglycerophosphate (PGP). Sixth, phosphatidylglycerophosphatase and protein-tyrosine phosphatase dephosphorylates PGP to form phosphatidylglycerol (PG). Last, cardiolipin synthase catalyzes the synthesis of cardiolipin by transferring a phosphatidyl group from a second CDP-diacylglycerol to PG. It requires a divalent metal cation cofactor.

References:
PMID 3027100, PMID 3755721, PMID 3015943, PMID 1721057, PMID 16682971, PMID 16141072